Cardiolipin Biosynthesis CL(10:0/a-13:0/16:0/25:0) (SMP0179221, PW180913)

Organism: Homo sapiens
Category: Metabolic

Summary:
Cardiolipin (CL) is an important component of the inner mitochondrial membrane where it constitutes about 20% of the total lipid composition. It is essential for the optimal function of numerous enzymes that are involved in mitochondrial energy metabolism (Wikipedia). Cardiolipin biosynthesis occurs mainly in the mitochondria, but there also exists an alternative synthesis route for CDP-diacylglycerol that takes place in the endoplasmic reticulum. This second route may supplement this pathway. All membrane-localized enzymes are coloured dark green in the image. First, dihydroxyacetone phosphate (or glycerone phosphate) from glycolysis is used by the cytosolic enzyme glycerol-3-phosphate dehydrogenase [NAD(+)] to synthesize sn-glycerol 3-phosphate. Second, the mitochondrial outer membrane enzyme glycerol-3-phosphate acyltransferase esterifies an acyl-group to the sn-1 position of sn-glycerol 3-phosphate to form 1-acyl-sn-glycerol 3-phosphate (lysophosphatidic acid or LPA). Third, the enzyme 1-acyl-sn-glycerol-3-phosphate acyltransferase converts LPA into phosphatidic acid (PA or 1,2-diacyl-sn-glycerol 3-phosphate) by esterifying an acyl-group to the sn-2 position of the glycerol backbone. PA is then transferred to the inner mitochondrial membrane to continue cardiolipin synthesis. Fourth, magnesium-dependent phosphatidate cytidylyltransferase catalyzes the conversion of PA into CDP-diacylglycerol. Fifth, CDP-diacylglycerol--glycerol-3-phosphate 3-phosphatidyltransferase synthesizes phosphatidylglycerophosphate (PGP). Sixth, phosphatidylglycerophosphatase and protein-tyrosine phosphatase dephosphorylates PGP to form phosphatidylglycerol (PG). Last, cardiolipin synthase catalyzes the synthesis of cardiolipin by transferring a phosphatidyl group from a second CDP-diacylglycerol to PG. It requires a divalent metal cation cofactor.

Reactions among these elements:
1. Dihydroxyacetone phosphate + NADH => Glycerol 3-phosphate + NAD; enzyme: Glycerol-3-phosphate dehydrogenase [NAD(+)], cytoplasmic (GPD1)
2. Decanoyl-CoA + Glycerol 3-phosphate => Coenzyme A + LysoPA(10:0/0:0); enzyme: Glycerol-3-phosphate acyltransferase (GPAM), glycerol-3-phosphate acyltransferase
3. LysoPA(10:0/0:0) + Anteisotridecanoyl-CoA => Coenzyme A + PA(10:0/a-13:0); enzyme: 1-Acyl-sn-glycerol-3-phosphate acyltransferase epsilon

Proteins:
Glycerol-3-phosphate dehydrogenase [NAD(+)], cytoplasmic (GPD1, P21695); 1-Acyl-sn-glycerol-3-phosphate acyltransferase epsilon (AGPAT5, Q9NUQ2); Phosphatidate cytidylyltransferase 2 (CDS2, O95674); CDP-diacylglycerol--glycerol-3-phosphate 3-phosphatidyltransferase, mitochondrial (PGS1, Q32NB8); Phosphatidylglycerophosphatase and protein-tyrosine phosphatase 1 (PTPMT1, Q8WUK0); Cardiolipin synthase (CRLS1, Q9UJA2); Glycerol-3-phosphate acyltransferase

Genes in the diagram:
GPAM

Metabolites:
Anteisotridecanoyl-CoA; CDP-DG(16:0/25:0); Coenzyme A; Cytidine monophosphate; Cytidine triphosphate; Decanoyl-CoA; Dihydroxyacetone phosphate; Glycerol 3-phosphate; Hydrogen Ion; LysoPA(10:0/0:0); NAD; NADH; PA(10:0/a-13:0); PG(16:0/16:0); Phosphate; Pyrophosphate; Water

References:
PMID 16678169, PMID 21173190, PMID 22409430, PMID 18238778, PMID 24549054, PMID 7772607, PMID 14702039, PMID 17974005